Pathway: Biosynthesis of secondary metabolites - Streptococcus salivarius NCTC 8618 (part 1 of 2)
KEGG pathway strs01110
Organism: Streptococcus salivarius NCTC 8618 (Prokaryotes > Bacteria > Bacilli > Streptococcus)
Derived from the reference map by orthology, which does not show that the pathway is active here.
Class: Pathway map

Valine/isoleucine biosynthesis, pyruvate => valine / 2-oxobutanoate => isoleucine (module M00019, complete in this genome):
1. Pyruvate <=> (S)-2-Acetolactate. (S)-2-Acetolactate + CO2 <=> 2 Pyruvate (R00226, EC 2.2.1.6). Catalysed by acetolactate synthase I/II/III large subunit: SSAL8618_05735, SSAL8618_09570; acetolactate synthase I/III small subunit: SSAL8618_09565.
2. (S)-2-Acetolactate <=> 3-Hydroxy-3-methyl-2-oxobutanoic acid (R05071, EC 1.1.1.86). Catalysed by ketol-acid reductoisomerase: SSAL8618_09560.
3. 3-Hydroxy-3-methyl-2-oxobutanoic acid <=> (R)-2,3-Dihydroxy-3-methylbutanoate. (R)-2,3-Dihydroxy-3-methylbutanoate + NADP+ <=> 3-Hydroxy-3-methyl-2-oxobutanoic acid + NADPH + H+ (R04440, EC 1.1.1.86). Catalysed by ketol-acid reductoisomerase: SSAL8618_09560.
* Alternative to steps 2-3: (S)-2-Acetolactate => (R)-2,3-Dihydroxy-3-methylbutanoate. (R)-2,3-Dihydroxy-3-methylbutanoate + NADP+ <=> (S)-2-Acetolactate + NADPH + H+ (R04439, EC 1.1.1.86). Catalysed by ketol-acid reductoisomerase: SSAL8618_09560.
4. (R)-2,3-Dihydroxy-3-methylbutanoate <=> 3-Methyl-2-oxobutanoic acid. (R)-2,3-Dihydroxy-3-methylbutanoate <=> 3-Methyl-2-oxobutanoic acid + H2O (R04441, EC 4.2.1.9). Catalysed by dihydroxy-acid dehydratase: SSAL8618_08185, SSAL8618_09575.
5. 3-Methyl-2-oxobutanoic acid <=> L-Valine. L-Valine + 2-Oxoglutarate <=> 3-Methyl-2-oxobutanoic acid + L-Glutamate (R01214, EC 2.6.1.42). Catalysed by branched-chain amino acid aminotransferase: SSAL8618_03110.
6. New starting compound: 2-Oxobutanoate <=> (S)-2-Aceto-2-hydroxybutanoate. Pyruvate + 2-Oxobutanoate <=> (S)-2-Aceto-2-hydroxybutanoate + CO2 (R08648, EC 2.2.1.6). Catalysed by acetolactate synthase I/II/III large subunit: SSAL8618_05735, SSAL8618_09570; acetolactate synthase I/III small subunit: SSAL8618_09565.
7. (S)-2-Aceto-2-hydroxybutanoate <=> (R)-3-Hydroxy-3-methyl-2-oxopentanoate (R05069, EC 1.1.1.86). Catalysed by ketol-acid reductoisomerase: SSAL8618_09560.
8. (R)-3-Hydroxy-3-methyl-2-oxopentanoate <=> (R)-2,3-Dihydroxy-3-methylpentanoate. (R)-2,3-Dihydroxy-3-methylpentanoate + NADP+ <=> (R)-3-Hydroxy-3-methyl-2-oxopentanoate + NADPH + H+ (R05068, EC 1.1.1.86). Catalysed by ketol-acid reductoisomerase: SSAL8618_09560.
9. (R)-2,3-Dihydroxy-3-methylpentanoate <=> (S)-3-Methyl-2-oxopentanoic acid. (R)-2,3-Dihydroxy-3-methylpentanoate <=> (S)-3-Methyl-2-oxopentanoic acid + H2O (R05070, EC 4.2.1.9). Catalysed by dihydroxy-acid dehydratase: SSAL8618_08185, SSAL8618_09575.
10. (S)-3-Methyl-2-oxopentanoic acid <=> L-Isoleucine. L-Isoleucine + 2-Oxoglutarate <=> (S)-3-Methyl-2-oxopentanoic acid + L-Glutamate (R02199, EC 2.6.1.42). Catalysed by branched-chain amino acid aminotransferase: SSAL8618_03110.

Histidine biosynthesis, PRPP => histidine (module M00026, complete in this genome):
1. 5-Phospho-alpha-D-ribose 1-diphosphate <=> 1-(5-Phospho-D-ribosyl)-ATP. 1-(5-Phospho-D-ribosyl)-ATP + Diphosphate <=> ATP + 5-Phospho-alpha-D-ribose 1-diphosphate (R01071, EC 2.4.2.17). Catalysed by ATP phosphoribosyltransferase: SSAL8618_04475; ATP phosphoribosyltransferase regulatory subunit: SSAL8618_04470.
2. 1-(5-Phospho-D-ribosyl)-ATP <=> Phosphoribosyl-AMP. 1-(5-Phospho-D-ribosyl)-ATP + H2O <=> Phosphoribosyl-AMP + Diphosphate (R04035, EC 3.6.1.31). Catalysed by phosphoribosyl-ATP pyrophosphohydrolase: SSAL8618_04510.
3. Phosphoribosyl-AMP <=> 5-(5-Phospho-D-ribosylaminoformimino)-1-(5-phosphoribosyl)-imidazole-4-carboxamide. Phosphoribosyl-AMP + H2O <=> 5-(5-Phospho-D-ribosylaminoformimino)-1-(5-phosphoribosyl)-imidazole-4-carboxamide (R04037, EC 3.5.4.19). Catalysed by phosphoribosyl-AMP cyclohydrolase: SSAL8618_04505.
4. 5-(5-Phospho-D-ribosylaminoformimino)-1-(5-phosphoribosyl)-imidazole-4-carboxamide <=> N-(5'-Phospho-D-1'-ribulosylformimino)-5-amino-1-(5''-phospho-D-ribosyl)-4-imidazolecarboxamide (R04640, EC 5.3.1.16). Catalysed by phosphoribosylformimino-5-aminoimidazole carboxamide ribotide isomerase: SSAL8618_04495.
5. N-(5'-Phospho-D-1'-ribulosylformimino)-5-amino-1-(5''-phospho-D-ribosyl)-4-imidazolecarboxamide <=> D-erythro-1-(Imidazol-4-yl)glycerol 3-phosphate. N-(5'-Phospho-D-1'-ribulosylformimino)-5-amino-1-(5''-phospho-D-ribosyl)-4-imidazolecarboxamide + L-Glutamine <=> D-erythro-1-(Imidazol-4-yl)glycerol 3-phosphate + 1-(5'-Phosphoribosyl)-5-amino-4-imidazolecarboxamide + L-Glutamate (R04558, EC 4.3.2.10). Catalysed by imidazole glycerol-phosphate synthase subunit HisF: SSAL8618_04500; imidazole glycerol-phosphate synthase subunit HisH: hisH (SSAL8618_04490).
6. D-erythro-1-(Imidazol-4-yl)glycerol 3-phosphate <=> 3-(Imidazol-4-yl)-2-oxopropyl phosphate. D-erythro-1-(Imidazol-4-yl)glycerol 3-phosphate <=> 3-(Imidazol-4-yl)-2-oxopropyl phosphate + H2O (R03457, EC 4.2.1.19). Catalysed by imidazoleglycerol-phosphate dehydratase: hisB (SSAL8618_04485).
7. 3-(Imidazol-4-yl)-2-oxopropyl phosphate <=> L-Histidinol phosphate. L-Histidinol phosphate + 2-Oxoglutarate <=> 3-(Imidazol-4-yl)-2-oxopropyl phosphate + L-Glutamate (R03243, EC 2.6.1.9). Catalysed by histidinol-phosphate aminotransferase: SSAL8618_04465.
8. L-Histidinol phosphate <=> L-Histidinol. L-Histidinol phosphate + H2O <=> L-Histidinol + Orthophosphate (R03013, EC 3.1.3.15). Catalysed by histidinol-phosphatase (PHP family): SSAL8618_04450.
9. L-Histidinol <=> L-Histidinal. L-Histidinol + NAD+ <=> L-Histidinal + NADH + H+ (R03012, EC 1.1.1.23). Catalysed by histidinol dehydrogenase: SSAL8618_04480.
10. L-Histidinal <=> L-Histidine. L-Histidinal + H2O + NAD+ <=> L-Histidine + NADH + H+ (R01163, EC 1.1.1.23). Catalysed by histidinol dehydrogenase: SSAL8618_04480.

Tryptophan biosynthesis, chorismate => tryptophan (module M00023, complete in this genome):
1. Chorismate <=> Anthranilate. Chorismate + Ammonia <=> Anthranilate + Pyruvate + H2O (R00985, EC 4.1.3.27). Catalysed by anthranilate synthase component I: SSAL8618_08120; anthranilate synthase component II: SSAL8618_08115. Alternatively: Chorismate + L-Glutamine <=> Anthranilate + Pyruvate + L-Glutamate (R00986, EC 4.1.3.27). Catalysed by anthranilate synthase component I: SSAL8618_08120; anthranilate synthase component II: SSAL8618_08115.
2. Anthranilate <=> N-(5-Phospho-D-ribosyl)anthranilate. N-(5-Phospho-D-ribosyl)anthranilate + Diphosphate <=> Anthranilate + 5-Phospho-alpha-D-ribose 1-diphosphate (R01073, EC 2.4.2.18). Catalysed by anthranilate phosphoribosyltransferase: SSAL8618_08110.
3. N-(5-Phospho-D-ribosyl)anthranilate <=> 1-(2-Carboxyphenylamino)-1-deoxy-D-ribulose 5-phosphate (R03509, EC 5.3.1.24). Catalysed by phosphoribosylanthranilate isomerase: SSAL8618_08100.
4. 1-(2-Carboxyphenylamino)-1-deoxy-D-ribulose 5-phosphate <=> Indoleglycerol phosphate. 1-(2-Carboxyphenylamino)-1-deoxy-D-ribulose 5-phosphate <=> Indoleglycerol phosphate + CO2 + H2O (R03508, EC 4.1.1.48). Catalysed by indole-3-glycerol phosphate synthase: SSAL8618_08105.
5. Indoleglycerol phosphate <=> L-Tryptophan. L-Serine + Indoleglycerol phosphate <=> L-Tryptophan + D-Glyceraldehyde 3-phosphate + H2O (R02722, EC 4.2.1.20). Catalysed by tryptophan synthase alpha chain: SSAL8618_08090; tryptophan synthase beta chain: SSAL8618_08095.

Threonine biosynthesis, aspartate => homoserine => threonine (module M00018, complete in this genome):
1. L-Aspartate <=> 4-Phospho-L-aspartate. ATP + L-Aspartate <=> ADP + 4-Phospho-L-aspartate (R00480, EC 2.7.2.4). Catalysed by aspartate kinase: SSAL8618_02095.
2. 4-Phospho-L-aspartate <=> L-Aspartate 4-semialdehyde. L-Aspartate 4-semialdehyde + Orthophosphate + NADP+ <=> 4-Phospho-L-aspartate + NADPH + H+ (R02291, EC 1.2.1.11). Catalysed by aspartate-semialdehyde dehydrogenase: SSAL8618_06355.
3. L-Aspartate 4-semialdehyde <=> L-Homoserine. L-Homoserine + NAD+ <=> L-Aspartate 4-semialdehyde + NADH + H+ (R01773, EC 1.1.1.3). Catalysed by homoserine dehydrogenase: SSAL8618_02545. Alternatively: L-Homoserine + NADP+ <=> L-Aspartate 4-semialdehyde + NADPH + H+ (R01775, EC 1.1.1.3). Catalysed by homoserine dehydrogenase: SSAL8618_02545.
4. L-Homoserine <=> O-Phospho-L-homoserine. ATP + L-Homoserine <=> ADP + O-Phospho-L-homoserine (R01771, EC 2.7.1.39). Catalysed by homoserine kinase: SSAL8618_02550.
5. O-Phospho-L-homoserine <=> L-Threonine. O-Phospho-L-homoserine + H2O <=> L-Threonine + Orthophosphate (R01466, EC 4.2.3.1). Catalysed by threonine synthase: SSAL8618_09595.

Leucine biosynthesis, 2-oxoisovalerate => 2-oxoisocaproate (module M00432, complete in this genome):
1. 3-Methyl-2-oxobutanoic acid + Acetyl-CoA <=> alpha-Isopropylmalate. alpha-Isopropylmalate + CoA <=> Acetyl-CoA + 3-Methyl-2-oxobutanoic acid + H2O (R01213, EC 2.3.3.13). Catalysed by 2-isopropylmalate synthase: SSAL8618_04685.
2. alpha-Isopropylmalate <=> (2R,3S)-3-Isopropylmalate. alpha-Isopropylmalate <=> 2-Isopropylmaleate + H2O (R03968, EC 4.2.1.33). Catalysed by 3-isopropylmalate/(R)-2-methylmalate dehydratase large subunit: SSAL8618_04700; 3-isopropylmalate/(R)-2-methylmalate dehydratase small subunit: SSAL8618_04705. Then: (2R,3S)-3-Isopropylmalate <=> 2-Isopropylmaleate + H2O (R04001, EC 4.2.1.33). Catalysed by 3-isopropylmalate/(R)-2-methylmalate dehydratase large subunit: SSAL8618_04700; 3-isopropylmalate/(R)-2-methylmalate dehydratase small subunit: SSAL8618_04705.
3. (2R,3S)-3-Isopropylmalate => 4-Methyl-2-oxopentanoate. (2R,3S)-3-Isopropylmalate + NAD+ <=> (2S)-2-Isopropyl-3-oxosuccinate + NADH + H+ (R04426, EC 1.1.1.85). Catalysed by 3-isopropylmalate dehydrogenase: SSAL8618_04690. Then: 4-Methyl-2-oxopentanoate + CO2 <=> (2S)-2-Isopropyl-3-oxosuccinate (R01652). Non-enzymatic.

dTDP-L-Rha biosynthesis, Glc-1P => dTDP-L-Rha (module M00793, complete in this genome):
1. D-Glucose 1-phosphate <=> dTDP-glucose. dTTP + D-Glucose 1-phosphate <=> Diphosphate + dTDP-glucose (R02328, EC 2.7.7.24). Catalysed by glucose-1-phosphate thymidylyltransferase: SSAL8618_04405.
2. dTDP-glucose <=> dTDP-4-oxo-6-deoxy-D-glucose. dTDP-glucose <=> dTDP-4-oxo-6-deoxy-D-glucose + H2O (R06513, EC 4.2.1.46). Catalysed by dTDP-glucose 4,6-dehydratase: SSAL8618_04415.
3. dTDP-4-oxo-6-deoxy-D-glucose <=> dTDP-4-dehydro-beta-L-rhamnose (R06514, EC 5.1.3.13). Catalysed by dTDP-4-dehydrorhamnose 3,5-epimerase: SSAL8618_04410.
4. dTDP-4-dehydro-beta-L-rhamnose <=> dTDP-L-rhamnose. dTDP-L-rhamnose + NADP+ <=> dTDP-4-dehydro-beta-L-rhamnose + NADPH + H+ (R02777, EC 1.1.1.133). Catalysed by dTDP-4-dehydrorhamnose reductase: SSAL8618_07580.

C10-C20 isoprenoid biosynthesis, bacteria (module M00364, complete in this genome):
1. Dimethylallyl diphosphate + Isopentenyl diphosphate <=> Geranyl diphosphate. Dimethylallyl diphosphate + Isopentenyl diphosphate <=> Diphosphate + Geranyl diphosphate (R01658, EC 2.5.1.1). Catalysed by geranylgeranyl diphosphate synthase, type II: SSAL8618_04630.
2. Geranyl diphosphate + Isopentenyl diphosphate <=> trans,trans-Farnesyl diphosphate. Geranyl diphosphate + Isopentenyl diphosphate <=> Diphosphate + trans,trans-Farnesyl diphosphate (R02003, EC 2.5.1.10). Catalysed by geranylgeranyl diphosphate synthase, type II: SSAL8618_04630.
3. trans,trans-Farnesyl diphosphate + Isopentenyl diphosphate <=> Geranylgeranyl diphosphate. trans,trans-Farnesyl diphosphate + Isopentenyl diphosphate <=> Diphosphate + Geranylgeranyl diphosphate (R02061, EC 2.5.1.29). Catalysed by geranylgeranyl diphosphate synthase, type II: SSAL8618_04630.

Cysteine biosynthesis, serine => cysteine (module M00021, complete in this genome):
1. L-Serine <=> O-Acetyl-L-serine. L-Serine + Acetyl-CoA <=> O-Acetyl-L-serine + CoA (R00586, EC 2.3.1.30). Catalysed by serine O-acetyltransferase: SSAL8618_00570.
2. O-Acetyl-L-serine + Hydrogen sulfide <=> L-Cysteine. O-Acetyl-L-serine + Hydrogen sulfide <=> L-Cysteine + Acetate (R00897, EC 2.5.1.47). Catalysed by cysteine synthase: SSAL8618_01990.

Lysine biosynthesis, DAP aminotransferase pathway, aspartate => lysine (module M00527, partly present):
1. L-Aspartate <=> 4-Phospho-L-aspartate. Reaction R00480 (SSAL8618_02095), as in step 1 of module M00018.
2. 4-Phospho-L-aspartate <=> L-Aspartate 4-semialdehyde. Reaction R02291 (SSAL8618_06355), as in step 2 of module M00018.
3. L-Aspartate 4-semialdehyde <=> (2S,4S)-4-Hydroxy-2,3,4,5-tetrahydrodipicolinate. L-Aspartate 4-semialdehyde + Pyruvate <=> (2S,4S)-4-Hydroxy-2,3,4,5-tetrahydrodipicolinate + H2O (R10147, EC 4.3.3.7). Catalysed by 4-hydroxy-tetrahydrodipicolinate synthase: SSAL8618_06350.
4. (2S,4S)-4-Hydroxy-2,3,4,5-tetrahydrodipicolinate <=> 2,3,4,5-Tetrahydrodipicolinate. 2,3,4,5-Tetrahydrodipicolinate + NAD+ + H2O <=> (2S,4S)-4-Hydroxy-2,3,4,5-tetrahydrodipicolinate + NADH + H+ (R04198, EC 1.17.1.8). Catalysed by 4-hydroxy-tetrahydrodipicolinate reductase: SSAL8618_02270. Alternatively: 2,3,4,5-Tetrahydrodipicolinate + NADP+ + H2O <=> (2S,4S)-4-Hydroxy-2,3,4,5-tetrahydrodipicolinate + NADPH + H+ (R04199, EC 1.17.1.8). Catalysed by 4-hydroxy-tetrahydrodipicolinate reductase: SSAL8618_02270.
5. 2,3,4,5-Tetrahydrodipicolinate <=> LL-2,6-Diaminoheptanedioate. Reaction R07613. No gene is listed for this step.
6. LL-2,6-Diaminoheptanedioate <=> meso-2,6-Diaminoheptanedioate. Reaction R02735. No gene is listed for this step.
7. meso-2,6-Diaminoheptanedioate <=> L-Lysine. meso-2,6-Diaminoheptanedioate <=> L-Lysine + CO2 (R00451, EC 4.1.1.20). Catalysed by diaminopimelate decarboxylase: SSAL8618_01590.

Shikimate pathway, phosphoenolpyruvate + erythrose-4P => chorismate (module M00022, partly present):
1. Phosphoenolpyruvate + D-Erythrose 4-phosphate <=> 2-Dehydro-3-deoxy-D-arabino-heptonate 7-phosphate. Phosphoenolpyruvate + D-Erythrose 4-phosphate + H2O <=> 2-Dehydro-3-deoxy-D-arabino-heptonate 7-phosphate + Orthophosphate (R01826, EC 2.5.1.54). Catalysed by 3-deoxy-7-phosphoheptulonate synthase: SSAL8618_08850, SSAL8618_08855.
2. 2-Dehydro-3-deoxy-D-arabino-heptonate 7-phosphate <=> 3-Dehydroquinate. 2-Dehydro-3-deoxy-D-arabino-heptonate 7-phosphate <=> 3-Dehydroquinate + Orthophosphate (R03083, EC 4.2.3.4). Catalysed by 3-dehydroquinate synthase: SSAL8618_03595.
3. 3-Dehydroquinate <=> 3-Dehydroshikimate. 3-Dehydroquinate <=> 3-Dehydroshikimate + H2O (R03084, EC 4.2.1.10). Catalysed by 3-dehydroquinate dehydratase I: aroD (SSAL8618_03585).
4. 3-Dehydroshikimate <=> Shikimate. Reaction R02413. No gene is listed for this step.
5. Shikimate <=> Shikimate 3-phosphate. ATP + Shikimate <=> ADP + Shikimate 3-phosphate (R02412, EC 2.7.1.71). Catalysed by shikimate kinase: SSAL8618_03625.
6. Shikimate 3-phosphate <=> 5-O-(1-Carboxyvinyl)-3-phosphoshikimate. Phosphoenolpyruvate + Shikimate 3-phosphate <=> Orthophosphate + 5-O-(1-Carboxyvinyl)-3-phosphoshikimate (R03460, EC 2.5.1.19). Catalysed by 3-phosphoshikimate 1-carboxyvinyltransferase: SSAL8618_03620.
7. 5-O-(1-Carboxyvinyl)-3-phosphoshikimate <=> Chorismate. 5-O-(1-Carboxyvinyl)-3-phosphoshikimate <=> Chorismate + Orthophosphate (R01714, EC 4.2.3.5). Catalysed by chorismate synthase: SSAL8618_03600.

C5 isoprenoid biosynthesis, mevalonate pathway (module M00095, partly present):
1. Acetyl-CoA <=> Acetoacetyl-CoA. Reaction R00238. No gene is listed for this step.
2. Acetoacetyl-CoA + Acetyl-CoA <=> (S)-3-Hydroxy-3-methylglutaryl-CoA. (S)-3-Hydroxy-3-methylglutaryl-CoA + CoA <=> Acetyl-CoA + H2O + Acetoacetyl-CoA (R01978, EC 2.3.3.10). Catalysed by hydroxymethylglutaryl-CoA synthase: SSAL8618_03040.
3. (S)-3-Hydroxy-3-methylglutaryl-CoA <=> (R)-Mevalonate. Reaction R02082. No gene is listed for this step.
4. (R)-Mevalonate <=> (R)-5-Phosphomevalonate. ATP + (R)-Mevalonate <=> ADP + (R)-5-Phosphomevalonate (R02245, EC 2.7.1.36). Catalysed by mevalonate kinase: SSAL8618_02940.
5. (R)-5-Phosphomevalonate <=> (R)-5-Diphosphomevalonate. ATP + (R)-5-Phosphomevalonate <=> ADP + (R)-5-Diphosphomevalonate (R03245, EC 2.7.4.2). Catalysed by phosphomevalonate kinase: SSAL8618_02950.
6. (R)-5-Diphosphomevalonate <=> Isopentenyl diphosphate. ATP + (R)-5-Diphosphomevalonate <=> ADP + Orthophosphate + Isopentenyl diphosphate + CO2 (R01121, EC 4.1.1.33). Catalysed by diphosphomevalonate decarboxylase: SSAL8618_02945.
7. Isopentenyl diphosphate <=> Dimethylallyl diphosphate (R01123, EC 5.3.3.2). Catalysed by isopentenyl-diphosphate Delta-isomerase: SSAL8618_02955.

Ornithine-ammonia cycle (module M00978, partly present):
1. Ammonia <=> L-Glutamine. ATP + L-Glutamate + Ammonia <=> ADP + Orthophosphate + L-Glutamine (R00253, EC 6.3.1.2). Catalysed by glutamine synthetase: SSAL8618_09075.
2. L-Glutamine <=> Carbamoyl phosphate. 2 ATP + L-Glutamine + HCO3- + H2O <=> 2 ADP + Orthophosphate + L-Glutamate + Carbamoyl phosphate (R00575, EC 6.3.5.5). Catalysed by carbamoyl-phosphate synthase large subunit: SSAL8618_02830; carbamoyl-phosphate synthase small subunit: SSAL8618_02825.
3. Carbamoyl phosphate <=> L-Citrulline. Carbamoyl phosphate + L-Ornithine <=> Orthophosphate + L-Citrulline (R01398, EC 2.1.3.3). Catalysed by ornithine carbamoyltransferase: SSAL8618_03175.
4. L-Citrulline <=> N-(L-Arginino)succinate. ATP + L-Citrulline + L-Aspartate <=> AMP + Diphosphate + N-(L-Arginino)succinate (R01954, EC 6.3.4.5). Catalysed by argininosuccinate synthase: SSAL8618_09270.
5. N-(L-Arginino)succinate <=> L-Arginine. N-(L-Arginino)succinate <=> Fumarate + L-Arginine (R01086, EC 4.3.2.1). Catalysed by argininosuccinate lyase: SSAL8618_09265.
6. L-Arginine <=> CO2 + Ammonia. Reaction R13308. No gene is listed for this step.

Phenylalanine biosynthesis, chorismate => phenylpyruvate => phenylalanine (module M00024, partly present):
1. Chorismate <=> Prephenate (R01715, EC 5.4.99.5). Catalysed by chorismate mutase: SSAL8618_04785.
2. Prephenate <=> Phenylpyruvate. Prephenate <=> Phenylpyruvate + H2O + CO2 (R01373, EC 4.2.1.51). Catalysed by prephenate dehydratase: SSAL8618_03630.
3. Phenylpyruvate <=> L-Phenylalanine. L-Phenylalanine + 2-Oxoglutarate <=> Phenylpyruvate + L-Glutamate (R00694, EC 2.6.1.9). Catalysed by histidinol-phosphate aminotransferase: SSAL8618_04465.

Trehalose biosynthesis, D-glucose-1P => trehalose (module M00565, partly present):
1. D-Glucose 1-phosphate <=> ADP-glucose. ATP + D-Glucose 1-phosphate <=> Diphosphate + ADP-glucose (R00948, EC 2.7.7.27). Catalysed by glucose-1-phosphate adenylyltransferase: SSAL8618_07305, glgC (SSAL8618_07310).
2. ADP-glucose <=> Amylose. ADP-glucose + Amylose <=> ADP + Amylose (R02421, EC 2.4.1.21). Catalysed by starch synthase: SSAL8618_07300.
3. Amylose <=> Starch (R02110, EC 2.4.1.18). Catalysed by 1,4-alpha-glucan branching enzyme: SSAL8618_07315.
4. Starch <=> Maltodextrin. Reaction R11261. No gene is listed for this step.
5. Maltodextrin <=> 1-alpha-D-[(1->4)-alpha-D-Glucosyl](n-1)-alpha-D-glucopyranoside. Reaction R01824. No gene is listed for this step.
6. 1-alpha-D-[(1->4)-alpha-D-Glucosyl](n-1)-alpha-D-glucopyranoside <=> alpha,alpha-Trehalose. Reaction R11256. No gene is listed for this step.

Further reactions:
* (S)-3-Hydroxy-3-methylglutaryl-CoA <=> (R)-Mevalonate. (R)-Mevalonate + CoA + 2 NAD+ <=> (S)-3-Hydroxy-3-methylglutaryl-CoA + 2 NADH + 2 H+ (R02081, EC 1.1.1.88). Catalysed by hydroxymethylglutaryl-CoA reductase: SSAL8618_03035.
* Protoporphyrin <=> Heme. Protoporphyrin + Fe2+ <=> Heme + 2 H+ (R00310, EC 4.98.1.1). Catalysed by protoporphyrin/coproporphyrin ferrochelatase: SSAL8618_05640.
* Glycine <=> L-Serine. 5,10-Methylenetetrahydrofolate + Glycine + H2O <=> Tetrahydrofolate + L-Serine (R00945, EC 2.1.2.1). Catalysed by glycine hydroxymethyltransferase: glyA (SSAL8618_06190).
* Glycine <=> Ammonia. Glycine + Tetrahydrofolate + NAD+ <=> 5,10-Methylenetetrahydrofolate + Ammonia + CO2 + NADH + H+ (R01221, EC 1.4.1.27). Catalysed by dihydrolipoyl dehydrogenase: SSAL8618_03795, SSAL8618_05325.
* 5-Amino-6-(5'-phospho-D-ribitylamino)uracil <=> 5-Amino-6-(1-D-ribitylamino)uracil. 5-Amino-6-(5'-phospho-D-ribitylamino)uracil + H2O <=> 5-Amino-6-(1-D-ribitylamino)uracil + Orthophosphate (R07280, EC 3.1.3.104). Catalysed by 5-amino-6-(5-phospho-D-ribitylamino)uracil phosphatase: SSAL8618_01845.
* Riboflavin <=> FMN. ATP + Riboflavin <=> ADP + FMN (R00549, EC 2.7.1.26). Catalysed by riboflavin kinase / FMN adenylyltransferase: SSAL8618_05480.
* FMN <=> FAD. ATP + FMN <=> Diphosphate + FAD (R00161, EC 2.7.7.2). Catalysed by riboflavin kinase / FMN adenylyltransferase: SSAL8618_05480.
* D-Fructose 6-phosphate <=> D-Mannose 6-phosphate. D-Mannose 6-phosphate <=> D-Fructose 6-phosphate (R00772, EC 5.3.1.8). Catalysed by mannose-6-phosphate isomerase: SSAL8618_06655, SSAL8618_08870.
* Anthraniloyl-CoA <=> 2-Methylquinolin-4-ol. Anthraniloyl-CoA + 2 Malonyl-CoA <=> 2-Methylquinolin-4-ol + 3 CO2 + 3 CoA (R12049, EC 2.3.1.-). Catalysed by acyl carrier protein: SSAL8618_00210, SSAL8618_02120.
* Indoleglycerol phosphate <=> Indole. Indoleglycerol phosphate <=> Indole + D-Glyceraldehyde 3-phosphate (R02340, EC 4.2.1.20). Catalysed by tryptophan synthase alpha chain: SSAL8618_08090; tryptophan synthase beta chain: SSAL8618_08095.
* L-Methionine <=> S-Adenosyl-L-methionine. Orthophosphate + Diphosphate + S-Adenosyl-L-methionine <=> ATP + L-Methionine + H2O (R00177, EC 2.5.1.6). Catalysed by S-adenosylmethionine synthetase: SSAL8618_04830.
* Acetyl-CoA + Oxaloacetate <=> Citrate. Citrate + CoA <=> Acetyl-CoA + H2O + Oxaloacetate (R00351, EC 2.3.3.1). Catalysed by citrate synthase: SSAL8618_04280.
* Citrate <=> cis-Aconitate. Citrate <=> cis-Aconitate + H2O (R01325, EC 4.2.1.3). Catalysed by aconitate hydratase: SSAL8618_04275.
* cis-Aconitate <=> Isocitrate. Isocitrate <=> cis-Aconitate + H2O (R01900, EC 4.2.1.3). Catalysed by aconitate hydratase: SSAL8618_04275.
* L-Arogenate <=> L-Phenylalanine. L-Arogenate <=> L-Phenylalanine + H2O + CO2 (R00691, EC 4.2.1.51). Catalysed by prephenate dehydratase: SSAL8618_03630.
* L-Glutamate + L-Cysteine => gamma-L-Glutamyl-L-cysteine. ATP + L-Glutamate + L-Cysteine <=> ADP + Orthophosphate + gamma-L-Glutamyl-L-cysteine (R00894, EC 6.3.2.2). Catalysed by glutamate---cysteine ligase: SSAL8618_07275.
* trans,trans-Farnesyl diphosphate <=> di-trans,poly-cis-Undecaprenyl diphosphate. trans,trans-Farnesyl diphosphate + 8 Isopentenyl diphosphate <=> di-trans,poly-cis-Undecaprenyl diphosphate + 8 Diphosphate (R06447, EC 2.5.1.31). Catalysed by undecaprenyl diphosphate synthase: SSAL8618_01350.
* Acyl-carrier protein + Malonyl-CoA <=> Malonyl-[acyl-carrier protein]. Malonyl-CoA + Acyl-carrier protein <=> CoA + Malonyl-[acyl-carrier protein] (R01626, EC 2.3.1.39). Catalysed by [acyl-carrier-protein] S-malonyltransferase: SSAL8618_02130.
* Acetyl-CoA <=> Malonyl-CoA. ATP + Acetyl-CoA + HCO3- <=> ADP + Orthophosphate + Malonyl-CoA (R00742, EC 6.4.1.2). Catalysed by acetyl-CoA carboxylase, biotin carboxylase subunit: SSAL8618_02155; acetyl-CoA carboxylase carboxyl transferase subunit alpha: SSAL8618_02165; acetyl-CoA carboxylase carboxyl transferase subunit beta: SSAL8618_02160; acetyl-CoA carboxylase biotin carboxyl carrier protein: SSAL8618_02145.
* Malonyl-CoA <=> Dodecanoyl-[acyl-carrier protein]. Malonyl-CoA + Acetyl-CoA <=> Dodecanoyl-[acyl-carrier protein] (R11671). Catalysed by 3-oxoacyl-[acyl-carrier protein] reductase: SSAL8618_02135; [acyl-carrier-protein] S-malonyltransferase: SSAL8618_02130.
* Phosphoenolpyruvate + Glycerone <=> Pyruvate + Glycerone phosphate (R01012, EC 2.7.1.121). Catalysed by phosphoenolpyruvate---glycerone phosphotransferase subunit DhaK: SSAL8618_06960.
* Pyruvate <=> Phosphoenolpyruvate. ATP + Pyruvate <=> ADP + Phosphoenolpyruvate (R00200, EC 2.7.1.40). Catalysed by pyruvate kinase: SSAL8618_04720.
* Pyruvate <=> Acetyl-CoA. Pyruvate + CoA + NAD+ <=> Acetyl-CoA + CO2 + NADH + H+ (R00209, EC 1.2.1.104). Catalysed by pyruvate dehydrogenase E1 component subunit alpha: SSAL8618_05310; pyruvate dehydrogenase E1 component subunit beta: SSAL8618_05315; dihydrolipoyl dehydrogenase: SSAL8618_03795, SSAL8618_05325; pyruvate dehydrogenase E2 component (dihydrolipoyllysine-residue acetyltransferase): SSAL8618_03810, SSAL8618_05320.
